blankName (saracardoso/Metabolic_Models): Acylglycerides metabolism
Organism: Homo sapiens
21 reactions and 39 genes.

1. MAR00001, EC 3.1.1.34, 3.1.1.23
   chylomicron -> chylomicron remnant + 77243 TAG-chylomicron pool  (extracellular)
   Genes: MGLL or ABHD12 or SDC1 or HSPG2 or ABHD6 or LPL or GPIHBP1
   Evidence: PMID 3942763, 1279089, 5057882, 8728311, 16200213 Closed in the default model.

2. MAR00002, EC 3.1.1.34
   H2O + TAG-chylomicron pool -> 1,2-diacylglycerol-chylomicron pool + fatty acid-chylomicron pool  (extracellular)
   Genes: LPL Closed in the default model.

3. MAR00003, EC 3.1.1.3
   1,2-diacylglycerol-chylomicron pool + H2O -> 1-acylglycerol-chylomicron pool + fatty acid-chylomicron pool  (extracellular)
   Genes: PNPLA4 or LIPE or PNPLA3 or LIPG or AADAC or DAGLA or DAGLB or LIPC or CEL or PNLIP or PNPLA2 or LIPF or PNLIPRP1 or PNLIPRP3 or PNLIPRP2
   Evidence: PMID 11040182, 1379598, 11812220, 15224187 Closed in the default model.

4. MAR00005, EC 3.1.1.23
   1-acylglycerol-chylomicron pool + H2O -> glycerol + fatty acid-chylomicron pool  (cytosol)
   Genes: MGLL or ABHD12 or ABHD6
   Evidence: PMID 2318975, 15272052, 8526865, 889853, 9341166

5. MAR00449, EC 1.1.5.3
   FAD + sn-glycerol-3-phosphate -> DHAP + FADH2  (mitochondria)
   Genes: GPD2
   Evidence: PMID 7821823, 8687421, 8163052 Closed in the default model.

6. MAR00668, EC 3.1.1.3
   1,2-diacylglycerol-LD-PI pool + H2O -> 1-acylglycerol-LD-PI pool + H+ + fatty acid pool  (cytosol)
   Genes: PNPLA4 or LIPE or PNPLA3 or LIPG or AADAC or DAGLA or DAGLB or LIPC or CEL or PNLIP or PNPLA2 or LIPF or PNLIPRP1 or PNLIPRP3 or PNLIPRP2
   Evidence: PMID 11812220, 15224187

7. MAR00683, EC 3.1.1.23
   1-acylglycerol-LD-PI pool + H2O -> glycerol + H+ + fatty acid pool  (cytosol)
   Genes: MGLL or ABHD12 or ABHD6
   Evidence: PMID 15272052, 8526865, 889853, 9341166

8. MAR00669, EC 3.1.1.3
   1,2-diacylglycerol-LD-PC pool + H2O -> 1-acylglycerol-LD-PC pool + H+ + fatty acid pool  (cytosol)
   Genes: PNPLA4 or LIPE or PNPLA3 or LIPG or AADAC or DAGLA or DAGLB or LIPC or CEL or PNLIP or PNPLA2 or LIPF or PNLIPRP1 or PNLIPRP3 or PNLIPRP2
   Evidence: PMID 11812220, 15224187

9. MAR00680, EC 3.1.1.23
   1-acylglycerol-LD-PC pool + H2O -> glycerol + H+ + fatty acid pool  (cytosol)
   Genes: MGLL or ABHD12 or ABHD6
   Evidence: PMID 15272052, 8526865, 889853, 9341166

10. MAR00670, EC 3.1.1.3
   1,2-diacylglycerol-LD-PE pool + H2O -> 1-acylglycerol-LD-PE pool + H+ + fatty acid pool  (cytosol)
   Genes: PNPLA4 or LIPE or PNPLA3 or LIPG or AADAC or DAGLA or DAGLB or LIPC or CEL or PNLIP or PNPLA2 or LIPF or PNLIPRP1 or PNLIPRP3 or PNLIPRP2
   Evidence: PMID 11812220, 15224187

11. MAR00681, EC 3.1.1.23
   1-acylglycerol-LD-PE pool + H2O -> glycerol + H+ + fatty acid pool  (cytosol)
   Genes: MGLL or ABHD12 or ABHD6
   Evidence: PMID 15272052, 8526865, 889853, 9341166

12. MAR00671, EC 3.1.1.3
   1,2-diacylglycerol-LD-PS pool + H2O -> 1-acylglycerol-LD-PS pool + H+ + fatty acid pool  (cytosol)
   Genes: PNPLA4 or LIPE or PNPLA3 or LIPG or AADAC or DAGLA or DAGLB or LIPC or CEL or PNLIP or PNPLA2 or LIPF or PNLIPRP1 or PNLIPRP3 or PNLIPRP2
   Evidence: PMID 11812220, 15224187

13. MAR00682, EC 3.1.1.23
   1-acylglycerol-LD-PS pool + H2O -> glycerol + H+ + fatty acid pool  (cytosol)
   Genes: MGLL or ABHD12 or ABHD6
   Evidence: PMID 15272052, 8526865, 889853, 9341166

14. MAR00672, EC 3.1.1.3
   1,2-diacylglycerol-LD-SM pool + H2O -> 1-acylglycerol-LD-SM pool + H+ + fatty acid pool  (cytosol)
   Genes: PNPLA4 or LIPE or PNPLA3 or LIPG or AADAC or DAGLA or DAGLB or LIPC or CEL or PNLIP or PNPLA2 or LIPF or PNLIPRP1 or PNLIPRP3 or PNLIPRP2
   Evidence: PMID 11812220, 15224187

15. MAR00684, EC 3.1.1.23
   1-acylglycerol-LD-SM pool + H2O -> glycerol + H+ + fatty acid pool  (cytosol)
   Genes: MGLL or ABHD12 or ABHD6
   Evidence: PMID 15272052, 8526865, 889853, 9341166

16. MAR07588, EC 2.3.1.42
   DHAP + acyl-CoA pool -> acylglycerone-phosphate + CoA  (cytosol)
   Genes: GNPAT

17. MAR00604, EC 2.7.1.107
   1,2-diacylglycerol-LD-TAG pool + ATP -> ADP + H+ + phosphatidate-LD-TAG pool  (cytosol)
   Genes: DGKG or DGKA or DGKD or DGKH or DGKB or DGKQ or DGKZ or DGKE or DGKI or DGKK Closed in the default model.

18. MAR00605, EC 2.3.1.20, 2.3.1.22
   1,2-diacylglycerol-LD-TAG pool + acyl-CoA pool -> CoA + TAG-LD pool  (cytosol)
   Genes: DGAT2 or MOGAT3 or MOGAT1 or MOGAT2 or DGAT1
   Evidence: PMID 9789033 Closed in the default model.

19. MAR00665, EC 3.1.1.3
   H2O + TAG-LD pool -> 1,2-diacylglycerol-LD-TAG pool + H+ + fatty acid pool  (cytosol)
   Genes: PNPLA4 or LIPE or PNPLA3 or LIPG or AADAC or DAGLA or DAGLB or LIPC or CEL or PNLIP or PNPLA2 or LIPF or PNLIPRP1 or PNLIPRP3 or PNLIPRP2
   Evidence: PMID 11812220, 15224187 Closed in the default model.

20. MAR00667, EC 3.1.1.3
   1,2-diacylglycerol-LD-TAG pool + H2O -> 1-acylglycerol-LD-TG1 pool + H+ + fatty acid pool  (cytosol)
   Genes: PNPLA4 or LIPE or PNPLA3 or LIPG or AADAC or DAGLA or DAGLB or LIPC or CEL or PNLIP or PNPLA2 or LIPF or PNLIPRP1 or PNLIPRP3 or PNLIPRP2
   Evidence: PMID 11812220, 15224187

21. MAR00679, EC 3.1.1.23
   1-acylglycerol-LD-TG1 pool + H2O -> glycerol + H+ + fatty acid pool  (cytosol)
   Genes: MGLL or ABHD12 or ABHD6
   Evidence: PMID 15272052, 8526865, 889853, 9341166

Genes: MGLL, ABHD12, SDC1, HSPG2, ABHD6, LPL, GPIHBP1, PNPLA4, LIPE, PNPLA3, LIPG, AADAC, DAGLA, DAGLB, LIPC, CEL, PNLIP, PNPLA2, LIPF, PNLIPRP1, PNLIPRP3, PNLIPRP2, GPD2, DGKG, DGKA, DGKD, DGKH, DGKB, DGKQ, DGKZ, DGKE, DGKI, DGKK, DGAT2, MOGAT3, MOGAT1, MOGAT2, DGAT1, GNPAT